VITAMIN A METABOLISM in an organism or community that the file does not name
Subsystem of reduced_model_S13 (LewisLabUCSD/iCHO3K), a genome-scale metabolic model of an organism or community that the file does not name. It holds 10 reactions and 23 genes.

reaction | equation | compartment | EC | gene rule | PMID
HMR_6632: NADP-Retinol Dehydrogenase | NADP+ + all-trans-retinol → H+ + NADPH + all-trans-retinal | endoplasmic reticulum | - | Rdh11 or Dhrs9 or Rdh8 or Rdh10 or Rdh12 or Dhrs3 | -
RE2651R: RE2651 | all-trans-retinal ⇌ cis-9-retinal | endoplasmic reticulum | - | - | -
RE1901R: RE1901 | h2o + NAD+ + cis-9-retinal ⇌ 2 H+ + NADH + 9-cis-retinoate | endoplasmic reticulum | - | - | -
RE2658R: RE2658 | retinoate ⇌ 9-cis-retinoate | endoplasmic reticulum | - | - | -
HMR_6633: Alcohol Dehydrogenase | NAD+ + all-trans-retinol → H+ + NADH + all-trans-retinal | endoplasmic reticulum | - | LOC100762147 or Rdh5 or Adhfe1 or LOC100760372 or LOC100767061 or Adh7 or Adh5 or LOC100767633 | -
RAI3: 13-cis-retinoic acid isomerase | retinoate ⇌ 13-cis-retinoate | cytosol | - | LOC100766772 or Gstp1 | -
RE1903R: RE1903 | h2o + NAD+ + cis-13-retinal ⇌ 2 H+ + NADH + 13-cis-retinoate | endoplasmic reticulum | - | - | -
RE3050R: RE3050 | h2o + NAD+ + cis-13-retinal ⇌ 2 H+ + NADH + retinoate | endoplasmic reticulum | - | - | -
HMR_6701 | o2 + H+ + NADPH + retinoate → h2o + NADP+ + 4 hydroxy retinoic acid | endoplasmic reticulum | - | LOC100755549 | -
HMR_6705: Glucuronosyltransferase | udp-d-glucuronate + 4 hydroxy retinoic acid → H+ + udp c9h11n2o12p2 + rac-4-hydroxy-4-o-(beta-d-glucuronide)-all-trans-retinoate | endoplasmic reticulum | - | LOC100762673 or LOC100751325 or LOC100755423 or LOC100763538 or LOC100762963 or LOC100763430 | -